One subsystem of trp_ana (SBRG/MetPath), a genome-scale metabolic model of Escherichia coli str. K-12 substr. MG1655: 14 reactions and 15 genes.

1. D-serine dehydrogenase
   NADP+ + D-Serine <-> 2-Aminomalonate semialdehyde + H+ + NADPH  (cytosol)
   Genes: ydfG [b1539]

2. L-serine dehydrogenase, EC 1.1.1.276
   NADP+ + L-Serine <-> 2-Aminomalonate semialdehyde + H+ + NADPH  (cytosol)
   Genes: ydfG [b1539]

3. Glycerate kinase, EC 2.7.1.165, 2.7.1.31
   ATP + (R)-Glycerate -> D-Glycerate 2-phosphate + ADP + H+  (cytosol)
   Genes: garK [b3124]

4. N-methyltryptophan oxidase, EC 1.5.3.2
   N-Methyltryptophan + H2O + O2 -> Formaldehyde + Hydrogen peroxide + L-Tryptophan  (cytosol)
   Genes: solA [b1059]

5. Phosphoglycerate dehydrogenase, EC 1.1.1.95
   3-Phospho-D-glycerate + NAD+ -> 3-Phosphohydroxypyruvate + H+ + NADH  (cytosol)
   Genes: serA [b2913]

6. Phosphoserine transaminase, EC 2.6.1.52
   3-Phosphohydroxypyruvate + L-Glutamate -> 2-Oxoglutarate + O-Phospho-L-serine  (cytosol)
   Genes: serC [b0907]

7. Phosphoserine phosphatase (L-serine), EC 3.1.3.3
   H2O + O-Phospho-L-serine -> Phosphate + L-Serine  (cytosol)
   Genes: serB [b4388]

8. Glycine hydroxymethyltransferase, reversible, EC 2.1.2.1
   L-Serine + 5,6,7,8-Tetrahydrofolate <-> Glycine + H2O + 5,10-Methylenetetrahydrofolate  (cytosol)
   Genes: glyA [b2551]

9. Glycine C-acetyltransferase, EC 2.3.1.29, 2.3.1.37
   Acetyl-CoA + Glycine <-> L-2-Amino-3-oxobutanoate + CoA  (cytosol)
   Genes: kbl [b3617]

10. L-serine deaminase, EC 4.3.1.15, 4.3.1.17, 4.3.1.19
   L-Serine -> Ammonium + Pyruvate  (cytosol)
   Genes: tdcG [b4471] or sdaA [b1814] or sdaB [b2797] or tnaA [b3708]

11. Phospho-L-serine phosphatase (periplasmic), EC 3.1.3.3
   H2O + O-Phospho-L-serine -> Phosphate + L-Serine  (periplasm)
   Genes: aphA [b4055]

12. Sarcosine oxidase, EC 1.5.3.1
   H2O + O2 + Sarcosine -> Formaldehyde + Glycine + Hydrogen peroxide  (cytosol)
   Genes: solA [b1059]

13. D-serine deaminase, EC 4.3.1.18
   D-Serine -> Ammonium + Pyruvate  (cytosol)
   Genes: dsdA [b2366]

14. L-threonine dehydrogenase, EC 1.1.1.103
   NAD+ + L-Threonine -> L-2-Amino-3-oxobutanoate + H+ + NADH  (cytosol)
   Genes: tdh [b3616]

Subsystem: Glycine and Serine Metabolism